NP_bin_63_pep (JianfengLiu1/Biohydrogen_GEMs_iMeta), a genome-scale metabolic model of an organism or community that the file does not name: subsystems with one or two reactions
The model file names no subsystems; reactions are grouped by the subsystem or pathway that their identifiers have in BiGG, VMH, KEGG or MetaCyc, so a group may be only a fragment of its pathway.

- 2-Dehydropantoate <-> 3-Methyl-2-oxobutanoate + Formaldehyde in the cytosol. 2-dehydropantoate formaldehyde-lyase (3-methyl-2-oxobutanoate-forming) (EC 2.1.2.11, 4.1.2.12), no gene assigned.
Subsystem: Pantothenate and CoA biosynthesis

- 2-Oxoglutarate + Beta-Alanine <-> L-Glutamate + Malonate semialdehyde in the cytosol. 3-Aminopropanoate 2-oxoglutarate aminotransferase, no gene assigned.
- 4-Aminobutanoate + Pyruvate -> L-Alanine + Succinic semialdehyde in the cytosol. A4PA, no gene assigned.
Subsystem: Alanine, aspartate and glutamate metabolism

- L-alanine-D-glutamate-meso-2,6-diaminoheptanedioate [periplasm] + ATP [cytosol] + H2O [cytosol] -> L-alanine-D-glutamate-meso-2,6-diaminoheptanedioate [cytosol] + ADP [cytosol] + H+ [cytosol] + Phosphate [cytosol]. Tripeptide (LalaDgluMdap) transport via ABC system (periplasm), encoded by NP_bin_63_GM001585.
- L-alanine-D-glutamate-meso-2,6-diaminoheptanedioate + ATP + UDP-N-acetylmuramate -> ADP + H+ + Phosphate + UDP-N-acetylmuramoyl-L-alanyl-D-gamma-glutamyl-meso-2,6-diaminopimelate in the cytosol. UDP-N-acetylmuramate:L-alanyl-gamma-D-glutamyl-meso-diaminopimelate ligase, no gene assigned.
Subsystem: Murein Recycling

- 2 Acetyl-CoA <-> Acetoacetyl-CoA + Coenzyme A in the cytosol. Acetyl-CoA C-acetyltransferase (EC 2.3.1.9), encoded by NP_bin_63_GM000758.
Subsystem: Membrane Lipid Metabolism

- FMN C17H19N4O9P + H2O -> Phosphate + Riboflavin C17H20N4O6 in the cytosol. Acid phosphatase (FMN) (EC 3.1.3.102, 3.1.3.2), encoded by NP_bin_63_GM001679.
- 2 5 Diamino 6 hydroxy 4 5 phosphoribosylamino pyrimidine + H2O + H+ -> 5-Amino-6-(5'-phosphoribosylamino)uracil + Ammonium in the cytosol. Diaminohydroxyphosphoribosylaminopyrimidine deaminase, encoded by NP_bin_63_GM001546.
Subsystem: Riboflavin metabolism

- ATP + Coenzyme A + Propionate (n-C3:0) -> AMP + Propanoyl-CoA + Diphosphate in the cytosol. Acetyl-CoA synthase (propionate) (EC 6.2.1.17), encoded by NP_bin_63_GM001792.
Subsystem: Propanoate metabolism

- R Acetoin + Coenzyme A + Nicotinamide adenine dinucleotide -> Acetaldehyde + Acetyl-CoA + H+ + Nicotinamide adenine dinucleotide - reduced in the cytosol. Acetoin dehydrogenase, encoded by NP_bin_63_GM000936 or NP_bin_63_GM001644.
Subsystem: Alternate Carbon, Butanediol Metabolism

- 5-amino-1-(5-phospho-D-ribosyl)imidazole + CO2 <-> 5-amino-1-(5-phospho-D-ribosyl)imidazole-4-carboxylate + H+ in the cytosol. Phosphoribosylaminoimidazole carboxylase (EC 4.1.1.21), encoded by NP_bin_63_GM001144.
Subsystem: IMP Biosynthesis

- Glycine + H+ + Succinyl-CoA <-> 5-Amino-4-oxopentanoate + CO2 + Coenzyme A in the cytosol. ALAS, no gene assigned.
- 2-Aminomalonate semialdehyde + H+ -> Aminoacetaldehyde + CO2 in the cytosol. Aminoacetaldehyde CO2 ligase  spontaneous reaction, no gene assigned.
Subsystem: Glycine, serine and threonine metabolism

- 2-Demethylmenaquinone 8 + S-Adenosyl-L-methionine + H+ -> S-Adenosyl-L-homocysteine + Menaquinol 8 in the cytosol. S-adenosylmethione:2-demthylmenaquinone methyltransferase (menaquinone 8), no gene assigned.
Subsystem: Ubiquinone Biosynthesis

- L-Aspartate + Nicotinamide adenine dinucleotide -> 2 H+ + Iminoaspartate + Nicotinamide adenine dinucleotide - reduced in the cytosol. L-aspartate oxidase (EC 1.4.1.21), encoded by NP_bin_63_GM001397.
Subsystem: Nicotinate and nicotinamide metabolism

- 2 Hydrogen peroxide -> 2 H2O + O2 in the cytosol. Catalase (EC 1.11.1.21, 1.11.1.6), encoded by NP_bin_63_GM001593.
- 2 H+ + 2 Superoxide anion -> Hydrogen peroxide + O2 in the cytosol. Superoxide dismutase (EC 1.15.1.1), encoded by NP_bin_63_GM000097.
Subsystem: ROS Detoxification

- Calcium [cytosol] + Sodium [extracellular space] <-> Calcium [extracellular space] + Sodium [cytosol]. CAt6, encoded by NP_bin_63_GM000479 or NP_bin_63_GM000626.
- Chorismate [extracellular space] + H+ [extracellular space] -> Chorismate [cytosol] + H+ [cytosol]. Chorismate transport inout via proton symport, no gene assigned.
Subsystem: Secondary transporters

- Carbon monoxide + Oxidized ferredoxin + H2O -> CO2 + Reduced ferredoxin + 2 H+ in the cytosol. CO2FO, encoded by NP_bin_63_GM000452 or NP_bin_63_GM001263.
Subsystem: Oxidoreduction of electron transfer metabolites

- Carbon monoxide [extracellular space] <-> Carbon monoxide [periplasm]. Co transport via diffusion (extracellular to periplasm), spontaneous (no gene).
Subsystem: Transport, Outer Membrane

- 7,8-Dihydrofolate + H+ + Nicotinamide adenine dinucleotide - reduced -> Nicotinamide adenine dinucleotide + 5,6,7,8-Tetrahydrofolate in the cytosol. Dihydrofolate reductase (NAD+) (EC 1.5.1.3), no gene assigned.
- N1-(5-Phospho-D-ribosyl)glycinamide + H2O + 5,10-Methenyltetrahydrofolate -> N2-Formyl-N1-(5-phospho-D-ribosyl)glycinamide + 2 H+ + 5,6,7,8-Tetrahydrofolate in the cytosol. FGFT_1, no gene assigned.
Subsystem: One carbon pool by folate

- Dihydroneopterin -> 2 Amino 4 hydroxy 6 hydroxymethyl 7 8 dihydropteridine + Glycolaldehyde in the cytosol. Dihydroneopterin aldolase, no gene assigned.
- 2 Amino 4 hydroxy 6 hydroxymethyl 7 8 dihydropteridine + 4-Aminobenzoate -> Dihydropteroate + H2O in the cytosol. Dihydropteroate synthase, no gene assigned.
Subsystem: Folate biosynthesis

- L-Methionine <-> D-Methionine in the cytosol. Methionine racemase, no gene assigned.
Subsystem: Alternate Carbon and Nitrogen source, D Amino acids Metabolism

- Deamino-NAD+ + H2O -> AMP + 2 H+ + Nicotinate D-ribonucleotide in the cytosol. Deamino-NAD+ nucleotidohydrolase (EC 3.6.1.22, 3.6.1.9), encoded by NP_bin_63_GM000497.
- ATP + Deamino-NAD+ + L-Glutamine + H2O -> AMP + L-Glutamate + H+ + Nicotinamide adenine dinucleotide + Diphosphate in the cytosol. Nicotinate-mononucleotide adenylyltransferase (EC 6.3.5.1), encoded by NP_bin_63_GM001304.
Subsystem: NAD Metabolism

- Farnesyl diphosphate + 7 Isopentenyl diphosphate -> All trans Decaprenyl diphosphate + 7 Diphosphate in the cytosol. Decaprenyl synthase (EC 2.5.1.91), encoded by NP_bin_63_GM001549.
- All trans Decaprenyl diphosphate + Isopentenyl diphosphate + H+ -> Diphosphate + Undecaprenyl diphosphate in the cytosol. Undecaprenyl-diphosphate synthase, encoded by NP_bin_63_GM001549.
Subsystem: Polyprenyl Metabolism

- ATP + Coenzyme A + Tetradecanoate (n-C14:0) -> AMP + Diphosphate + Tetradecanoyl-CoA (n-C14:0CoA) in the cytosol. Fatty acid  CoA ligase  tetradecanoate, encoded by NP_bin_63_GM001350.
Subsystem: Fatty Acid Degradation

- Formate + Nicotinamide adenine dinucleotide -> CO2 + Nicotinamide adenine dinucleotide - reduced in the cytosol. Formate dehydrogenase (EC 1.2.1.2), encoded by NP_bin_63_GM000615 or NP_bin_63_GM000728 or (NP_bin_63_GM000615 and NP_bin_63_GM000728) or (NP_bin_63_GM000615 and NP_bin_63_GM001769).
Subsystem: Methane metabolism

- Iron (Fe3+) + Pyoverdine P putida specific <-> Ferrypyoverdine P putida KT2440 specific in the extracellular space. Ferripyoverdine complex formation  P putida KT2440 specific, spontaneous (no gene).
Subsystem: Iron uptake and metabolism

- Dihydroxyacetone phosphate + H+ + Nicotinamide adenine dinucleotide - reduced <-> Glycerol 3-phosphate + Nicotinamide adenine dinucleotide in the cytosol. Glycerol 3 phosphate dehydrogenase  NAD (EC 1.1.1.8, 1.1.1.94), encoded by NP_bin_63_GM001030.
Subsystem: Glycerophospholipid metabolism

- 4-Aminobutanoate [cytosol] + L-Glutamate [extracellular space] <-> 4-Aminobutanoate [extracellular space] + L-Glutamate [cytosol]. 4-aminobutyrate/glutamate antiport, no gene assigned.
Subsystem: Putative Transporters

- 2 Reduced glutathione + Hydrogen peroxide -> Oxidized glutathione + 2 H2O in the cytosol. Glutathione peridoxase (EC 1.11.1.9), encoded by NP_bin_63_GM001628.
Subsystem: Glutathione metabolism

- H+ + Nicotinamide adenine dinucleotide phosphate - reduced <-> Hydrogen + Nicotinamide adenine dinucleotide phosphate in the cytosol. Bidirectional [NiFe] Hydrogenase (EC 1.12.1.3, 1.12.1.5), encoded by NP_bin_63_GM000988.
Subsystem: Hydrogen production

- Acetoacetyl-CoA + Acetyl-CoA + H2O -> Coenzyme A + H+ + Hydroxymethylglutaryl CoA in the cytosol. Hydroxymethylglutaryl CoA synthase (EC 2.3.3.10), encoded by NP_bin_63_GM000760.
Subsystem: Cholesterol metabolism

- Hydrogen [cytosol] + 2 H+ [cytosol] + Menaquinone 8 [cytosol] -> 2 H+ [extracellular space] + Menaquinol 8 [cytosol]. Hydrogenase (menaquinone8: 2 protons), encoded by NP_bin_63_GM000863.
Subsystem: Energy Metabolism

- Isocitrate + Nicotinamide adenine dinucleotide <-> 2-Oxoglutarate + CO2 + Nicotinamide adenine dinucleotide - reduced in the cytosol. Isocitrate dehydrogenase (NAD) (EC 1.1.1.286, 1.1.1.41), encoded by NP_bin_63_GM001139.
Subsystem: Citrate cycle (TCA cycle)

- (S)-3-Methyl-2-oxopentanoate + L-Glutamate <-> 2-Oxoglutarate + L-Isoleucine in the cytosol. Branched-chain-amino-acid transaminase, encoded by NP_bin_63_GM001676.
Subsystem: Stickland Reaction

- 2-Inosose + ATP -> ADP + Dihydroxyacetone phosphate + 2 H+ + Malonate semialdehyde in the cytosol. Inositol catabolic reactions  lumped, no gene assigned.
Subsystem: Carbohydrates and related molecules

- D-Glucose 6-phosphate -> 1D-myo-Inositol 1-phosphate in the cytosol. Myo Inositol 1 phosphate synthase (EC 5.5.1.4), encoded by NP_bin_63_GM001598.
Subsystem: Inositol phosphate metabolism

- ATP [cytosol] + H2O [cytosol] + Sodium [extracellular space] -> ADP [cytosol] + H+ [cytosol] + Sodium [cytosol] + Phosphate [cytosol]. NAabc, encoded by NP_bin_63_GM000183.
Subsystem: ATP-driven transport

- ATP + IDP <-> ADP + ITP in the cytosol. Nucleoside diphosphate kinase  ATPIDP (EC 2.7.4.6), encoded by NP_bin_63_GM000123.
- Reduced FMN + GTP -> DGTP + FMN C17H19N4O9P + H2O in the cytosol. RNTR2_2, no gene assigned.
Subsystem: Purine metabolism

- H+ + Ammonia <-> Ammonium in the cytosol. Ammomnium proton dissociation, spontaneous (no gene).
Subsystem: Other

- ATP + H2O -> ADP + H+ + Phosphate in the cytosol. Nucleoside-triphosphatase (ATP) (EC 3.6.1.15, 3.6.1.3, 3.6.1.5, 3.6.1.8, 3.6.3.1, 3.6.3.10, 3.6.3.11, 3.6.3.12, 3.6.3.14, 3.6.3.15, 3.6.3.16, 3.6.3.17, 3.6.3.18, 3.6.3.19, 3.6.3.2, 3.6.3.20, 3.6.3.21, 3.6.3.22, 3.6.3.23, 3.6.3.24, 3.6.3.25, 3.6.3.26, 3.6.3.27, 3.6.3.28, 3.6.3.29, 3.6.3.3, 3.6.3.30, 3.6.3.31, 3.6.3.32, 3.6.3.33, 3.6.3.34, 3.6.3.35, 3.6.3.36, 3.6.3.37, 3.6.3.38, 3.6.3.39, 3.6.3.4, 3.6.3.40, 3.6.3.41, 3.6.3.42, 3.6.3.43, 3.6.3.44, 3.6.3.46, 3.6.3.47, 3.6.3.48, 3.6.3.49, 3.6.3.5, 3.6.3.50, 3.6.3.51, 3.6.3.52, 3.6.3.53, 3.6.3.54, 3.6.3.6, 3.6.3.7, 3.6.3.8, 3.6.3.9, 3.6.4.1, 3.6.4.10, 3.6.4.11, 3.6.4.12, 3.6.4.13, 3.6.4.2, 3.6.4.3, 3.6.4.4, 3.6.4.5, 3.6.4.6, 3.6.4.7, 3.6.4.8, 3.6.4.9), encoded by NP_bin_63_GM000860 or NP_bin_63_GM001671.
- ATP + H2O -> ADP + H+ + Phosphate in the cytosol. ATP maintenance requirement (EC 3.6.1.15, 3.6.1.3, 3.6.1.5), no gene assigned.
Subsystem: Biomass and maintenance functions

- ATP + Bicarbonate + Pyruvate -> ADP + H+ + Oxaloacetate + Phosphate in the cytosol. Pyruvate carboxylase (EC 6.4.1.1), encoded by NP_bin_63_GM001326 and NP_bin_63_GM001599.
Subsystem: TCA cycle

- H2O + Diphosphate -> H+ + 2 Phosphate in the cytosol. Inorganic diphosphatase (EC 3.6.1.1), encoded by NP_bin_63_GM000563.
Subsystem: Anaplerotic Reactions

- ATP + N2-Formyl-N1-(5-phospho-D-ribosyl)glycinamide + L-Glutamine + H2O -> ADP + 2-(Formamido)-N1-(5-phospho-D-ribosyl)acetamidine + L-Glutamate + 2 H+ + Phosphate in the cytosol. Phosphoribosylformylglycinamidine synthase (EC 6.3.5.3), encoded by NP_bin_63_GM000373.
Subsystem: Nucleotides and nucleic acids

- Alpha-D-Ribose 5-phosphate + Uracil -> H2O + Pseudouridine 5 phosphate in the cytosol. Pseudouridylate synthase, no gene assigned.
Subsystem: Translation

- Thiamin [extracellular space] <-> Thiamin [cytosol]. Thiamine transprot (passive - red blood cell), no gene assigned.
- Hydroxylamine [extracellular space] -> Hydroxylamine [cytosol]. HAMt, no gene assigned.
Subsystem: Transport of unknown mechanism

- H2O [cytosol] + Phosphoenolpyruvate [cytosol] + UDP-N-acetyl-3-O-(1-carboxyvinyl)-D-glucosamine [extracellular space] -> 3 H+ [cytosol] + Phosphate [cytosol] + Pyruvate [cytosol] + UDP-N-acetyl-3-O-(1-carboxyvinyl)-D-glucosamine [cytosol]. UACCpts, no gene assigned.
Subsystem: PEP-dependent transporter

- H2O + UDP-N-acetyl-D-glucosamine <-> N-Acetyl-D-mannosamine + H+ + UDP in the cytosol. UDP-N-acetyl-D-glucosamine 2-epimerase (Hydrolysis) (EC 3.2.1.183, 5.1.3.14, 5.1.3.7), encoded by NP_bin_63_GM001440.
Subsystem: Aminosugar metabolism

- H+ + Nicotinamide adenine dinucleotide - reduced + UDP-N-acetyl-3-O-(1-carboxyvinyl)-D-glucosamine -> Nicotinamide adenine dinucleotide + UDP-N-acetylmuramate in the cytosol. UAGHD, no gene assigned.
Subsystem: Amino sugar and nucleotide sugar metabolism

- Adenosine 5'-phosphosulfate + Reduced thioredoxin -> Sulfite + AMP + 2 H+ + Oxidized thioredoxin in the cytosol. Adenosine 5'-phosphosulfate reductase; (EC 1.8.4.10), no gene assigned.
Subsystem: Sulfur metabolism

- Hydrogen sulfide + O-Phospho-L-serine -> L-Cysteine + Phosphate in the cytosol. CYST_II, no gene assigned.
Subsystem: Cysteine and methionine metabolism

- Phosphoenolpyruvate + UDP-N-acetyl-D-glucosamine -> H+ + Phosphate + UDP-N-acetyl-3-O-(1-carboxyvinyl)-D-glucosamine in the cytosol. UDP-N-acetylglucosamine 1-carboxyvinyltransferase, no gene assigned.
Subsystem: Cell Wall/Membrane/Envelope Metabolism

- ATP + H+ + Sulfate -> Adenosine 5'-phosphosulfate + Diphosphate in the cytosol. Sulfate adenylyltransferase (EC 2.7.7.4), no gene assigned.
Subsystem: Nucleotides

- (S)-Dihydroorotate + Nicotinamide adenine dinucleotide <-> Nicotinamide adenine dinucleotide - reduced + Orotate in the cytosol. Dihydoorotic acid dehydrogenase (EC 1.3.1.14), no gene assigned.
Subsystem: Pyrimidine Biosynthesis

- Ferredoxin (oxidized form 4:2) + H+ + 5,10-Methylenetetrahydrofolate + 2 Nicotinamide adenine dinucleotide - reduced <-> 5-Methyltetrahydrofolate + Ferredoxin (reduced form 4:2) + 2 Nicotinamide adenine dinucleotide in the cytosol. 5,10-methylenetetrahydrofolate reductase (Ferredoxin) Electron bifurcating, no gene assigned.
Subsystem: Wood Ljungadhl Pathway

- 4-Amino-5-hydroxymethyl-2-methylpyrimidine + Glycolaldehyde + 0.5 O2 + Phosphate -> 5-amino-1-(5-phospho-D-ribosyl)imidazole + H2O in the cytosol. 4 amino 5 hydroxymethyl 2 methylpyrimidine synthetase, no gene assigned.
Subsystem: Coenzymes and prosthetic groups

- 4 H+ + 3 Nicotinamide adenine dinucleotide phosphate - reduced + Sulfite -> 3 H2O + Hydrogen sulfide + 3 Nicotinamide adenine dinucleotide phosphate in the cytosol. Sulfite reductase  NADPH2 (EC 1.8.1.2), no gene assigned.
Subsystem: Phosphate and sulfur

- Nicotinamide adenine dinucleotide + D-erythro-3-Methylmalate -> 2-Oxobutanoate + CO2 + Nicotinamide adenine dinucleotide - reduced in the cytosol. D-erythro-3-methylmalate: NAD oxidoreductase, no gene assigned.
Subsystem: Amino acid metabolism: Valine, Leucine and Isoleucine biosynthesis

- ATP + Glycerol -> ADP + Glycerol 3-phosphate in the cytosol. Glycerol kinase (reversible), no gene assigned.
Subsystem: Lipid Metabolism

- 4-Hydroxy-benzyl alcohol + Nicotinamide adenine dinucleotide <-> 4-Hydroxybenzaldehyde + H+ + Nicotinamide adenine dinucleotide - reduced in the cytosol. 4 hydroxy benzyl alcohol dehydrogenase, no gene assigned.
Subsystem: Cofactor and Prosthetic Group Biosynthesis, Thiamine Metabolism

- D-Glyceraldehyde + H2O + Nicotinamide adenine dinucleotide -> (R)-Glycerate + 2 H+ + Nicotinamide adenine dinucleotide - reduced in the cytosol. D-Glyceraldehyde dehydrogenase (EC 1.2.1.3), no gene assigned.
Subsystem: Glycerolipid metabolism

- 2-Oxoglutarate + H+ + Isochorismate -> 2-Succinyl-6-hydroxy-2,4-cyclohexadiene-1-carboxylate + CO2 + Pyruvate in the cytosol. 2 succinyl 6 hydroxy 2 4 cyclohexadiene 1 carboxylate synthase (EC 2.2.1.9, 2.5.1.64, 4.1.1.71), no gene assigned.
Subsystem: Ubiquinone and other terpenoid-quinone biosynthesis

- 2 H+ + Hydroxylamine + Nicotinamide adenine dinucleotide - reduced <-> H2O + Nicotinamide adenine dinucleotide + Ammonium in the cytosol. Hydroxylamine reductase (EC 1.7.1.10, 1.7.99.1), no gene assigned.
Subsystem: Nitrite metabolism

- CELB + H2O <-> 2 D-Glucose in the cytosol. Beta-glucosidase (EC 3.2.1.21, 3.2.1.74), no gene assigned.
Subsystem: Starch and sucrose metabolism